One subsystem of Corynebacterium glutamicum ATCC 13032_GCF_000011325.1.seed (wupeng1998/PEAR), a genome-scale metabolic model of Corynebacterium glutamicum ATCC 13032: 7 reactions and 9 genes.
The model file names no subsystems; reactions are grouped by the subsystem or pathway that their identifiers have in BiGG, VMH, KEGG or MetaCyc, so a group may be only a fragment of its pathway.

reaction | equation | compartment | EC | gene rule | PMID
ATP:D-tagatose-6-phosphate 1-phosphotransferase | ATP + D-Tagatose 6-phosphate => ADP + H+ + D-Tagatose 1,6-biphosphate | cytosol | 2.7.1.11, 2.7.1.144, 2.7.1.56 | CGL_RS06230 [WP_011265707.1] | -
UDPglucose 4-epimerase | UDP-glucose <=> UDP-galactose | cytosol | 5.1.3.2 | galE [WP_011014754.1] or CGL_RS01685 [WP_011013564.1] | -
UDP-D-galactopyranose furanomutase | UDP-galactose <=> UDP-D-galacto-1,4-furanose | cytosol | 5.4.99.9 | glf [WP_011015466.1] | -
sucrose glucohydrolase | H2O + Sucrose => D-Glucose + D-Fructose | cytosol | 3.2.1.10, 3.2.1.20, 3.2.1.48 | scrB [WP_011015273.1] or CGL_RS05570 [WP_011014131.1] | -
Protein-N(pai)-phosphohistidine:sugar N(pai)-phosphotransferase | Dulcose + Protein N-pros-phosphohistidine <=> Galactitol 1-phosphate + Protein histidine | cytosol | 2.7.1.69 | CGL_RS15130 [WP_011015584.1] | -
N-Acetyl-D-galactosamine 6-phosphate amidohydrolase | H2O + N-Acetyl-D-galactosamine 6-phosphate <=> Acetate + D-Galactosamine 6-phosphate | cytosol | 3.5.1.25 | CGL_RS13200 [WP_011265984.1] | -
ATP:D-galactose 1-phosphotransferase | ATP + Galactose => ADP + H+ + D-Galactose 1-phosphate | cytosol | 2.7.1.6 | CGL_RS11065 [WP_003856970.1] | -

Subsystem: Galactose metabolism